Folate metabolism in Staphylococcus aureus subsp aureus CIGC93
Subsystem of AGORA2 Staphylococcus aureus subsp aureus CIGC93, a genome-scale metabolic model of Staphylococcus aureus subsp aureus CIGC93, version 2.01. It holds 24 reactions and 18 genes.

1. 4-amino-4-deoxychorismate synthase (ADCS), EC 2.6.1.85
   chorismate + L-glutamine => 4-amino-4-deoxychorismate + L-glutamate  (cytosol)
   Genes: 931460.3.848_21.peg or 931460.3.849_22.peg

2. 4-aminobenzoate synthase (ADCL), EC 4.1.3.38
   4-amino-4-deoxychorismate => 4-Aminobenzoate + H+ + Pyruvate  (cytosol)
   Genes: 931460.3.850.peg

3. dihydropteroate synthase (DHPS), EC 2.5.1.15
   2-Amino-4-hydroxy-6-hydroxymethyl-7,8-dihydropteridine + 4-Aminobenzoate => Dihydropteroate + H2O  (cytosol)
   Genes: DH42_RS07095

4. dihydrofolate synthase (DHFS), EC 6.3.2.12
   ATP + Dihydropteroate + L-glutamate => ADP + 7,8-Dihydrofolate + H+ + phosphate  (cytosol)
   Genes: 931460.3.1695_11_19.peg

5. dihydrofolate reductase (DHFOR2), EC 1.5.1.3
   7,8-Dihydrofolate + NADP+ <=> Folate + NADPH  (cytosol)
   Genes: DH42_RS11205

6. Dihydrofolate Reductase (DHFR), EC 1.5.1.3
   7,8-Dihydrofolate + H+ + NADPH <=> NADP+ + 5,6,7,8-Tetrahydrofolate  (cytosol)
   Genes: 931460.3.1472_12.peg

7. TetrahydrofolateL-glutamate gamma-ligase (ADP-forming) (FPGS_tm), EC 6.3.2.17
   ATP + L-glutamate + 5,6,7,8-Tetrahydrofolate => ADP + H+ + phosphate + Tetrahydrofolyl-[Glu](2)  (cytosol)
   Genes: 931460.3.1695_11_19.peg

8. Formate-Tetrahydrofolate Ligase (FTHFL), EC 6.3.2.17
   ATP + Formate + 5,6,7,8-Tetrahydrofolate => 10-Formyltetrahydrofolate + ADP + phosphate  (cytosol)
   Genes: DH42_RS12640

9. Folylpolyglutamate Synthetase (10Fthf) (FPGS7), EC 6.3.2.17
   10-Formyltetrahydrofolate + ATP + 4 L-glutamate => 10-formyltetrahydrofolate-[Glu](5) + ADP + 3 H2O + H+ + phosphate  (cytosol)
   Genes: DH42_RS12305 and DH42_RS12305

10. Methenyltetrahydrofolate Cyclohydrolase (MTHFC), EC 3.5.4.9
   H2O + 5,10-Methenyltetrahydrofolate <=> 10-Formyltetrahydrofolate + H+  (cytosol)
   Genes: DH42_RS12640 or (DH42_RS09410 and DH42_RS09410)

11. dihydropteroate synthase (FOLD3), EC 2.5.1.15
   2-Amino-4-hydroxy-6-hydroxymethyl-7,8-dihydropteridine diphosphate + 4-Aminobenzoate => Dihydropteroate + Diphosphate  (cytosol)
   Genes: 931460.3.642.peg

12. alkaline phosphatase (Dihydroneopterin) (AKP1), EC 3.1.3.1
   7,8-dihydroneopterin 3-triphosphate(4-) + 3 H2O => Dihydroneopterin + 2 H+ + 3 phosphate  (cytosol)
   Genes: DH42_RS04580

13. dihydroneopterin aldolase (DHNPA), EC 4.1.2.25
   Dihydroneopterin => 2-Amino-4-hydroxy-6-hydroxymethyl-7,8-dihydropteridine + glycolaldehyde  (cytosol)
   Genes: 931460.3.643_7.peg

14. 2-amino-4-hydroxy-6-hydroxymethyldihydropteridine diphosphokinase (HPPK), EC 2.7.6.3
   2-Amino-4-hydroxy-6-hydroxymethyl-7,8-dihydropteridine + ATP => 2-Amino-4-hydroxy-6-hydroxymethyl-7,8-dihydropteridine diphosphate + AMP + H+  (cytosol)
   Genes: 931460.3.644.peg

15. Meso-diaminopimelate D-dehydrogenase (DAPMDH), EC 1.4.1.16
   meso-2,6-Diaminoheptanedioate + H2O + NADP+ <=> H+ + L-2-Amino-6-oxopimelate + NADPH + Ammonium  (cytosol)
   Genes: 931460.3.1447.peg

16. Dihydroneopterin triphosphate pyrophosphatase (DNTPPA), EC 3.6.1.-
   7,8-dihydroneopterin 3-triphosphate(4-) + H2O => Dihydroneopterin monophosphate + H+ + Diphosphate  (cytosol)

17. Dihydroneopterin monophosphate dephosphorylase (DNMPPA), EC 3.6.1.-
   Dihydroneopterin monophosphate + H2O => Dihydroneopterin + phosphate  (cytosol)

18. 5-Formethyltetrahydrofolate Cyclo-Ligase (FTHFCL), EC 6.3.3.2
   5-formyltetrahydrofolate(2-) + ATP => ADP + 5,10-Methenyltetrahydrofolate + phosphate  (cytosol)
   Genes: DH42_RS11805

19. Methylenetetrahydrofolate Dehydrogenase (NADP) (MTHFD), EC 1.5.1.5
   5,10-Methylenetetrahydrofolate + NADP+ <=> 5,10-Methenyltetrahydrofolate + NADPH  (cytosol)
   Genes: DH42_RS09410 and DH42_RS09410

20. methylenetetrahydrofolate reductase NADPH2 (METFR), EC 1.5.1.20
   5-Methyltetrahydrofolate + NADP+ <=> 2 H+ + 5,10-Methylenetetrahydrofolate + NADPH  (cytosol)
   Genes: DH42_RS06450

21. GTP 7, 8-8, 9-Dihydrolase (r0120), EC 3.5.4.16
   GTP + H2O => Formamidopyrimidine nucleoside triphosphate  (cytosol)
   Genes: DH42_RS07415

22. Formamidopyrimidine Nucleoside Triphosphate 7, 8-8, 9-Dihydrolase (r0775), EC 3.5.4.16
   Formamidopyrimidine nucleoside triphosphate + H2O => 2,5-Diaminopyrimidine nucleoside triphosphate + Formate + H+  (cytosol)
   Genes: DH42_RS07415

23. GTP 7, 8-8, 9-Dihydrolase (r0777), EC 3.5.4.16
   2,5-Diaminopyrimidine nucleoside triphosphate => 2,5-Diamino-6-(5-triphosphoryl-3,4-trihydroxy-2-oxopentyl)- amino-4-oxopyrimidine  (cytosol)
   Genes: DH42_RS07415

24. 2-Amino-4-Hydroxy-6- (Erythro-1, 2, 3-Trihydroxypropyl) Dihydropteridine Triphosphate 7, 8-8, 9-Dihydrolase (r0708), EC 3.5.4.16
   7,8-dihydroneopterin 3-triphosphate(4-) + H2O => 2,5-Diamino-6-(5-triphosphoryl-3,4-trihydroxy-2-oxopentyl)- amino-4-oxopyrimidine  (cytosol)
   Genes: DH42_RS07415

Genes: 931460.3.850.peg, 931460.3.848_21.peg, 931460.3.849_22.peg, DH42_RS04580, 931460.3.1447.peg, DH42_RS11205, 931460.3.1472_12.peg, 931460.3.1695_11_19.peg, 931460.3.643_7.peg, DH42_RS07095, 931460.3.642.peg, DH42_RS12305, DH42_RS11805, DH42_RS12640, 931460.3.644.peg, DH42_RS06450, DH42_RS09410, DH42_RS07415